One subsystem of EMBL GEMs Lactobacillus pobuzihii E100301 KCTC 13174, a genome-scale metabolic model of Lactobacillus pobuzihii E100301 KCTC 13174: 11 reactions and 9 genes.
The model file names no subsystems; reactions are grouped by the subsystem or pathway that their identifiers have in BiGG, VMH, KEGG or MetaCyc, so a group may be only a fragment of its pathway.

reaction | equation | compartment | EC | gene rule | PMID
Alanyl aminopeptidase (cys-gly) | Cys-Gly + H2O => L-Cysteine + Glycine | cytosol | 3.4.13.18 | WP_017867531.1 or WP_017868291.1 | -
Cysteine synthase  Thiosulfate | O-Acetyl-L-serine + Reduced thioredoxin + Thiosulfate <=> Acetate + L-Cysteine + H+ + Sulfite + Oxidized thioredoxin | cytosol | 2.5.1.47, 2.5.1.49, 4.2.99.8 | - | -
Cysteine Desulfhydrase | L-Cysteine + H2O => Hydrogen sulfide + Ammonium + Pyruvate | cytosol | 4.4.1.8 | WP_017867591.1 | -
Cysteine synthase | O-Acetyl-L-serine + Hydrogen sulfide => Acetate + L-Cysteine + H+ | cytosol | 2.5.1.65 | WP_017867592.1 | -
Cysteine desulfurase | L-Cysteine => L-Alanine + Sulfur | cytosol | - | WP_017868291.1 | -
Sulfate adenyltransferase | ATP + GTP + H2O + Sulfate => Adenosine 5'-phosphosulfate + GDP + Phosphate + Diphosphate | cytosol | 2.7.7.4 | WP_017868257.1 | -
Adenylyl-sulfate kinase | Adenosine 5'-phosphosulfate + ATP => ADP + H+ + 3'-Phosphoadenylyl sulfate | cytosol | 2.7.1.25 | WP_017867128.1 | -
Phosphoadenylyl-sulfate reductase (thioredoxin) | 3'-Phosphoadenylyl sulfate + Reduced thioredoxin => 2 H+ + Adenosine 3',5'-bisphosphate + Sulfite + Oxidized thioredoxin | cytosol | 1.8.4.8 | WP_017867173.1 | -
3',5'-bisphosphate nucleotidase | H2O + Adenosine 3',5'-bisphosphate => AMP + Phosphate | cytosol | 3.1.3.7 | - | -
Serine O-acetyltransferase | Acetyl-CoA + L-Serine <=> O-Acetyl-L-serine + Coenzyme A | cytosol | 2.3.1.30 | WP_017867590.1 | -
O-acetyl-L-serine sulfhydrylase | O-Acetyl-L-serine + Thiosulfate => Acetate + S-Sulfo-L-cysteine | cytosol | 2.5.1.47 | WP_017867626.1 | -

Genes: WP_017867128.1, WP_017867531.1, WP_017868291.1, WP_017867591.1, WP_017867592.1, WP_017867173.1, WP_017868257.1, WP_017867590.1, WP_017867626.1

Subsystem: Cysteine Metabolism